Fluorobenzoate degradation in an organism or community that the file does not name
Subsystem of 699034.5.PATRIC.KEGGprot.bhi (csbl/cdifficile_diet_interactions), a genome-scale metabolic model of an organism or community that the file does not name. It holds 3 reactions and 3 genes.
The model file names no subsystems; reactions are grouped by the subsystem or pathway that their identifiers have in BiGG, VMH, KEGG or MetaCyc, so a group may be only a fragment of its pathway.
Gene identifiers with a prefix, such as pdx:Psed_0821, appear to be sequence matches in KEGG and can belong to other species.

1. 4-fluoromuconolactone lyase (decyclizing), EC 5.5.1.1
   4-Fluoromuconolactone -> 3-Fluoro-cis,cis-muconate + H+  (cytosol)
   Genes: pdx:Psed_0821

2. 5-fluoromuconolactone lactonohydrolase, EC 3.1.1.45
   5-Fluoromuconolactone + H2O <-> F- + 2 H+ + Maleylacetate  (cytosol)
   Genes: pla:Plav_2252 or mgy:MGMSRv2__3679

3. 4-fluoromuconolactone lactonohydrolase, EC 3.1.1.45
   H2O + 4-Fluoromuconolactone <-> 2 H+ + F- + Maleylacetate  (cytosol)
   Genes: pla:Plav_2252 or mgy:MGMSRv2__3679

Genes: pdx:Psed_0821, pla:Plav_2252, mgy:MGMSRv2__3679